Pyruvate metabolism in Chlamydia trachomatis serovar G (strain G/11074)
Subsystem of Path2Models BMID000000142501, a genome-scale metabolic model of Chlamydia trachomatis serovar G (strain G/11074). It holds 23 reactions and 27 genes.
The model assigns no subsystems; reactions are grouped by the KEGG pathway of their KEGG reaction, so a group may be only a fragment of its pathway. Arrows are two-way because the pipeline did not curate directions.

1. Acetyl-CoA:carbon-dioxide ligase (ADP-forming) (MNXR358_i), EC 6.4.1.2
   H(+) + malonyl-CoA(5-) + ADP + phosphate <=> acetyl-CoA(4-) + ATP + bicarbonate  (intracellular)
   Genes: G11074_00635 or G11074_00640 or G11074_01360 or G11074_01505
   KEGG R00742

2. acetyl-CoA:enzyme N6-(dihydrolipoyl)lysine S-acetyltransferase (MNXR15075_i), EC 2.3.1.12
   dihydrolipoylprotein + acetyl-CoA(4-) <=> CoA + [Dihydrolipoyllysine-residue acetyltransferase] S-acetyldihydrolipoyllysine  (intracellular)
   Genes: G11074_01270 or G11074_01260 or G11074_01265 or G11074_02930
   KEGG R02569

3. R03270 (MNXR59470_i), EC 1.2.4.1
   H(+) + [Dihydrolipoyllysine-residue acetyltransferase] S-acetyldihydrolipoyllysine + Thiamine diphosphate <=> 2-Hydroxyethyl-ThPP + Enzyme N6-(lipoyl)lysine  (intracellular)
   Genes: G11074_01260 or G11074_01265 or G11074_01270 or G11074_02930
   KEGG R03270

4. pyruvate:thiamin diphosphate acetaldehydetransferase (decarboxylating) (MNXR59103_i), EC 1.2.4.1, 2.2.1.6, 4.1.1.1
   H(+) + H(+) + pyruvate + Thiamine diphosphate <=> CO(2) + 2-Hydroxyethyl-ThPP  (intracellular)
   Genes: G11074_01260 or G11074_01265 or G11074_01270 or G11074_02930 or MetaCyc_GJU4_259_MONOMER or MetaCyc_GJU4_260_MONOMER or MetaCyc_GJU4_261_MONOMER
   KEGG R00014

5. GTP:oxaloacetate carboxy-lyase (adding GTP;phosphoenolpyruvate-forming) (MNXR55831_i), EC 4.1.1.32
   H(+) + oxaloacetate + GTP <=> CO(2) + GDP(2-) + phosphoenolpyruvate  (intracellular)
   Genes: G11074_03755 or MetaCyc_GJU4_751_MONOMER
   KEGG R00431

6. ITP:oxaloacetate carboxy-lyase (adding ITP; phosphoenolpyruvate-forming) (MNXR57656_i), EC 4.1.1.32, 4.1.1.49
   H(+) + CO(2) + phosphoenolpyruvate + IDP <=> ITP(3-) + oxaloacetate  (intracellular)
   Genes: G11074_03755
   KEGG R00726

7. (S)-malate:NAD+ oxidoreductase (MNXR3464_i), EC 1.1.1.299, 1.1.1.37, 1.1.1.38
   H(+) + NADH(2-) + oxaloacetate <=> NAD(+) + (S)-malate  (intracellular)
   Genes: G11074_01945
   KEGG R00342

8. (S)-malate hydro-lyase (fumarate-forming) (MNXR2338_i), EC 4.2.1.2
   H2O + fumarate(2-) <=> (S)-malate  (intracellular)
   Genes: G11074_04550
   KEGG R01082

9. (S)-malate:NADP+ oxidoreductase (MNXR3468_i), EC 1.1.1.299, 1.1.1.82
   H(+) + oxaloacetate + NADPH <=> NADP(+) + (S)-malate  (intracellular)
   Genes: G11074_01945 or MetaCyc_GJU4_397_MONOMER
   KEGG R00343

10. (S)-malate:NAD+ oxidoreductase (decarboxylating) (MNXR3470_i), EC 1.1.1.38, 1.1.1.39, 1.1.1.40, 4.1.1.3
   NAD(+) + (S)-malate <=> NADH(2-) + CO(2) + pyruvate  (intracellular)
   Genes: MetaCyc_GJU4_397_MONOMER
   KEGG R00214

11. pyruvate:ferredoxin 2-oxidoreductase (CoA-acetylating) (MNXR56605_i), EC 1.2.7.-, 1.2.7.1
   H(+) + CO(2) + reduced ferredoxin + acetyl-CoA(4-) <=> CoA + oxidized ferredoxin + pyruvate  (intracellular)
   Genes: G11074_01260 or G11074_01265 or G11074_01270 or G11074_02930
   KEGG R01196

12. ATP:pyruvate 2-O-phosphotransferase (MNXR4545_i), EC 2.7.1.40
   pyruvate + ATP <=> H(+) + ADP + phosphoenolpyruvate  (intracellular)
   Genes: G11074_01705 or G11074_02635 or MetaCyc_GJU4_351_MONOMER
   KEGG R00200

13. NTP:pyruvate O2-phosphotransferase (MNXR15015_i), EC 2.7.1.40
   pyruvate + ribonucleoside triphosphate <=> ribonucleoside diphosphate + phosphoenolpyruvate  (intracellular)
   Genes: G11074_01705
   KEGG R02320

14. ATP:oxaloacetate carboxy-lyase (transphosphorylating;phosphoenolpyruvate-forming) (MNXR4383_i), EC 4.1.1.49
   CO(2) + ADP + phosphoenolpyruvate <=> ATP + oxaloacetate  (intracellular)
   Genes: G11074_03755 or MetaCyc_GJU4_751_MONOMER
   KEGG R00341

15. phosphate:oxaloacetate carboxy-lyase (adding phosphate;phosphoenolpyruvate-forming) (MNXR4381_i), EC 4.1.1.31
   H(+) + oxaloacetate + phosphate <=> CO(2) + H2O + phosphoenolpyruvate  (intracellular)
   Genes: G11074_03755
   KEGG R00345

16. (S)-Malate:NADP+ oxidoreductase(oxaloacetate-decarboxylating) (MNXR3471_i), EC 1.1.1.38, 1.1.1.39, 1.1.1.40, 4.1.1.3
   CO(2) + pyruvate + NADPH <=> NADP(+) + (S)-malate  (intracellular)
   Genes: MetaCyc_GJU4_397_MONOMER
   KEGG R00216

17. diphosphate:oxaloacetate carboxy-lyase (transphosphorylating;phosphoenolpyruvate-forming) (MNXR6073_i), EC 4.1.1.38
   CO(2) + phosphoenolpyruvate + phosphate <=> diphosphate(3-) + oxaloacetate  (intracellular)
   Genes: MetaCyc_GJU4_751_MONOMER
   KEGG R00346

18. ATP:pyruvate,water phosphotransferase (MNXR4414_i), EC 2.7.9.2
   H2O + pyruvate + ATP <=> 2 H(+) + AMP + phosphoenolpyruvate + phosphate  (intracellular)
   Genes: G11074_01705
   KEGG R00199

19. Acetyl-CoA:formate C-acetyltransferase (MNXR4175_i), EC 1.97.1.4, 2.3.1.54
   CoA + pyruvate <=> acetyl-CoA(4-) + formate  (intracellular)
   Genes: G11074_01260 or G11074_01265 or G11074_01270 or G11074_02930
   KEGG R00212

20. (R)-Lactate:NAD+ oxidoreductase (MNXR3212_i), EC 1.1.1.28
   H(+) + NADH(2-) + pyruvate <=> (R)-lactate + NAD(+)  (intracellular)
   KEGG R00704

21. enzyme N6-(dihydrolipoyl)lysine:NAD+ oxidoreductase (MNXR60456_i), EC 1.8.1.4
   H(+) + NADH(2-) + Enzyme N6-(lipoyl)lysine <=> dihydrolipoylprotein + NAD(+)  (intracellular)
   Genes: G11074_02930 or G11074_00285 or G11074_00290 or G11074_02065 or G11074_01750 or G11074_01260 or G11074_01265 or G11074_01270
   KEGG R07618

22. (S)-Lactate:NAD+ oxidoreductase (MNXR3215_i), EC 1.1.1.27
   H(+) + NADH(2-) + pyruvate <=> (S)-lactate + NAD(+)  (intracellular)
   KEGG R00703

23. Succinate:ubiquinone oxidoreductase (MNXR35686_i), EC 1.3.5.1
   succinate(2-) + Ubiquinone <=> Ubiquinol + fumarate(2-)  (intracellular)
   Genes: G11074_03100 or G11074_03105 or G11074_03110 or G11074_03115
   KEGG R02164

Genes: G11074_01260, G11074_01265, G11074_01270, G11074_02930, MetaCyc_GJU4_259_MONOMER, MetaCyc_GJU4_260_MONOMER, MetaCyc_GJU4_261_MONOMER, G11074_01705, G11074_02635, MetaCyc_GJU4_351_MONOMER, G11074_00285, G11074_00290, G11074_02065, G11074_01750, G11074_03755, MetaCyc_GJU4_751_MONOMER, G11074_04550, G11074_01945, G11074_00635, G11074_00640, G11074_01360, G11074_01505, G11074_03100, G11074_03105, G11074_03110, G11074_03115, MetaCyc_GJU4_397_MONOMER